Pathway: Vancomycin resistance - Chitinophaga sp. XS-30
KEGG pathway chit01502
Organism: Chitinophaga sp. XS-30 (Prokaryotes > Bacteria > Bacteroidota > Chitinophaga)
Derived from the reference map by orthology, which does not show that the pathway is active here.
Class: Human Diseases > Drug resistance: antimicrobial

## Genes
FW415_09640: M15 family metallopeptidase [K08641; EC 3.4.13.22]
FW415_20680: D-alanine--D-alanine ligase [K01921; EC 6.3.2.4]
FW415_06325: bifunctional UDP-N-acetylmuramoyl-tripeptide:D-alanyl-D-alanine ligase/alanine racemase [K01798; EC 5.1.1.1, 6.3.2.10]
FW415_06360: UDP-N-acetylmuramoyl-tripeptide--D-alanyl-D-alanine ligase [K01929; EC 6.3.2.10]
FW415_23975: phospho-N-acetylmuramoyl-pentapeptide-transferase [K01000; EC 2.7.8.13]
murG (FW415_23990): undecaprenyldiphospho-muramoylpentapeptide beta-N-acetylglucosaminyltransferase [K02563; EC 2.4.1.227]
